One subsystem of NL_bin_36_pep (JianfengLiu1/Biohydrogen_GEMs_iMeta), a genome-scale metabolic model of an organism or community that the file does not name: 7 reactions and 2 genes.
The model file names no subsystems; reactions are grouped by the subsystem or pathway that their identifiers have in BiGG, VMH, KEGG or MetaCyc, so a group may be only a fragment of its pathway.

1. Murein lytic transglycosylase (murein4p4p) (periplasm)
   Two linked disacharide tetrapeptide murein units (uncrosslinked, middle of chain) => 2 N-Acetyl-D-glucosamine(anhydrous)N-Acetylmuramyl-tetrapeptide  (periplasm)

2. N-Acetyl-D-glucosamine(anhydrous)N-Acetylmuramyl-tetrapeptide amidase (periplasm)
   N-Acetyl-D-glucosamine(anhydrous)N-Acetylmuramyl-tetrapeptide + H2O => L-alanine-D-glutamate-meso-2,6-diaminoheptanedioate-D-alanine + N-Acetyl-D-glucosamine(anhydrous)N-Acetylmuramic acid  (periplasm)

3. Tetrapeptide (LalaDgluMdapDala) transport via ABC system (periplasm)
   L-alanine-D-glutamate-meso-2,6-diaminoheptanedioate-D-alanine [periplasm] + ATP [cytosol] + H2O [cytosol] => L-alanine-D-glutamate-meso-2,6-diaminoheptanedioate-D-alanine [cytosol] + ADP [cytosol] + H+ [cytosol] + Phosphate [cytosol]
   Genes: NL_bin_36_GM001280

4. Tetrapeptide L,D-carboxypeptidase
   L-alanine-D-glutamate-meso-2,6-diaminoheptanedioate-D-alanine + H2O => L-alanine-D-glutamate-meso-2,6-diaminoheptanedioate + D-Alanine  (cytosol)
   Genes: NL_bin_36_GM001276

5. UDP-N-acetylmuramate:L-alanyl-gamma-D-glutamyl-meso-diaminopimelate ligase
   L-alanine-D-glutamate-meso-2,6-diaminoheptanedioate + ATP + UDP-N-acetylmuramate => ADP + H+ + Phosphate + UDP-N-acetylmuramoyl-L-alanyl-D-gamma-glutamyl-meso-2,6-diaminopimelate  (cytosol)

6. UDP-N-acetylmuramate:L-alanyl-gamma-D-glutamyl-meso-diaminopimelate-D-alanine ligase
   L-alanine-D-glutamate-meso-2,6-diaminoheptanedioate-D-alanine + ATP + UDP-N-acetylmuramate => ADP + H+ + Phosphate + UDP-N-acetylmuramoyl-L-alanyl-D-gamma-glutamyl-meso-2,6-diaminopimelate-D-alanine  (cytosol)

7. UDP-N-acetylmuramoyl-L-alanyl-D-gamma-glutamyl-meso-2,6-diaminopimelate-D-alanine L,D-carboxypeptidase
   H2O + UDP-N-acetylmuramoyl-L-alanyl-D-gamma-glutamyl-meso-2,6-diaminopimelate-D-alanine => D-Alanine + UDP-N-acetylmuramoyl-L-alanyl-D-gamma-glutamyl-meso-2,6-diaminopimelate  (cytosol)
   Genes: NL_bin_36_GM001276

Subsystem: Murein Recycling